A KEGG organism pathway
Organism: Klebsiella pneumoniae subsp. pneumoniae KPNIH31 (Prokaryotes > Bacteria > Enterobacteria > Klebsiella)
Projected from a reference pathway through KEGG orthologs, so not all of it need apply to this organism.

Genes
* KPNIH31_00710: UDP-phosphate N-acetylglucosaminyl 1-phosphate transferase [K02851; EC 2.7.8.33, 2.7.8.35]
* KPNIH31_00765: UDP-N-acetyl-D-mannosaminuronic acid transferase [K02852; EC 2.4.1.180]
* KPNIH31_00755: 4-alpha-L-fucosyltransferase [K12582; EC 2.4.1.325]
* KPNIH31_01990: N-glycosyltransferase [K11936; EC 2.4.1.-]
* KPNIH31_01985: ABC transporter substrate-binding protein [K11937]
* cysE (KPNIH31_24820): serine acetyltransferase [K00640; EC 2.3.1.30]
* KPNIH31_16980: hypothetical protein [K25911]
* KPNIH31_16995: hypothetical protein [K25957]
* KPNIH31_17000: WcaA [K25958]

The pathway described above: Exopolysaccharide biosynthesis - Klebsiella pneumoniae subsp. pneumoniae KPNIH31
KEGG pathway kpy00543
Class: Metabolism > Glycan biosynthesis and metabolism
